Sulfur cycle - Vibrio atlanticus
KEGG pathway vsp01320
Organism: Vibrio atlanticus (Prokaryotes > Bacteria > other Gammaproteobacteria > Vibrio)
Projected from a reference pathway through KEGG orthologs, so not all of it need apply to this organism.
Class: Pathway map

Assimilatory sulfate reduction, sulfate => H2S (module M00176, complete in this genome):
(1) Sulfate => Adenylyl sulfate. ATP + Sulfate <=> Diphosphate + Adenylyl sulfate (R00529, EC 2.7.7.4). Catalysed by sulfate adenylyltransferase subunit 1: VS_2788; sulfate adenylyltransferase subunit 2: VS_2789.
(2) Adenylyl sulfate => 3'-Phosphoadenylyl sulfate. ATP + Adenylyl sulfate <=> ADP + 3'-Phosphoadenylyl sulfate (R00509, EC 2.7.1.25). Catalysed by adenylylsulfate kinase: VS_2786.
(3) 3'-Phosphoadenylyl sulfate => Sulfite. Thioredoxin + 3'-Phosphoadenylyl sulfate <=> Thioredoxin disulfide + Sulfite + Adenosine 3',5'-bisphosphate (R02021, EC 1.8.4.8). Catalysed by phosphoadenosine phosphosulfate reductase: VS_0301.
(4) Sulfite => Hydrogen sulfide. Hydrogen sulfide + 3 NADP+ + 3 H2O <=> Sulfite + 3 NADPH + 3 H+ (R00858, EC 1.8.1.2). Catalysed by sulfite reductase (NADPH) flavoprotein alpha-component: VS_0299; sulfite reductase (NADPH) hemoprotein beta-component: VS_0300.

Further reactions:
* Hydrogen sulfide => L-Cysteine. O-Acetyl-L-serine + Hydrogen sulfide <=> L-Cysteine + Acetate (R00897, EC 2.5.1.47). Catalysed by cysteine synthase: VS_2289.

Modules complete in this genome:
* Cysteine biosynthesis, serine => cysteine (M00021)
* Assimilatory sulfate reduction, sulfate => H2S (M00176)
